One carbon pool by folate in Firmicutes bacterium CAG:240
Subsystem of 1263013.0 (lanl/friendlyNets), a genome-scale metabolic model of Firmicutes bacterium CAG:240. It holds 6 reactions and 5 genes.
The model file names no subsystems; reactions are grouped by the subsystem or pathway that their identifiers have in BiGG, VMH, KEGG or MetaCyc, so a group may be only a fragment of its pathway.

- Formate + ATP + Tetrahydrofolate → ADP + Phosphate + 10-Formyltetrahydrofolate in the cytosol. Formate:tetrahydrofolate ligase (ADP-forming) (EC 6.3.4.3), encoded by CDB43269.1.
- N-Formyl-GAR + 2 H+ + Tetrahydrofolate ⇌ GAR + H2O + 5-10-Methenyltetrahydrofolate in the cytosol. rxn03005 (EC 2.1.2.2), encoded by CDB44269.1.
- H2O + 5-10-Methenyltetrahydrofolate ⇌ H+ + 5-Formyltetrahydrofolate in the cytosol. S-Aminomethyldihydrolipoylprotein:(6S)-tetrahydrofolate aminomethyltransferase (ammonia-forming) (EC 2.1.2.10), encoded by CDB43082.1.
- 5-Formyltetrahydrofolate + ATP → 5-10-Methenyltetrahydrofolate + ADP + Phosphate in the cytosol. 5-Formyltetrahydrofolate cyclo-ligase (ADP-forming) (EC 6.3.3.2), encoded by CDB43597.1.
- NADP + Tetrahydrofolate ⇌ NADPH + H+ + Dihydrofolate in the cytosol. 5,6,7,8-Tetrahydrofolate:NADP+ oxidoreductase (EC 1.5.1.3), encoded by CDB44315.1.
- Dihydrofolate + NADP ⇌ Folate + NADPH + H+ in the cytosol. Dihydrofolate:NADP+ oxidoreductase (EC 1.5.1.3), encoded by CDB44315.1.